One subsystem of Genome-scale model of Yarrowia lipolytica W29 (yhong075-sketch/iyali26_gem), a genome-scale metabolic model of Yarrowia lipolytica: 5 reactions.

reaction | equation | compartment | EC | gene rule | PMID
5-aminopentanoate:2-oxoglutarate aminotransferase | 2-oxoglutarate + 5-aminopentanoate ⇌ L-glutamate + 5-Oxopentanoate | cytoplasm | 2.6.1.48 | - | -
cytosol nonspecific dipeptidase | H2O + Gly-Asp → L-aspartate + L-glycine | vacuole | - | - | -
cytosol nonspecific dipeptidase | H2O + Ala-Gly → L-glycine + L-alanine | vacuole | - | - | -
Gly-Pro transport via proton antiport | H+_p+1 [cytoplasm] + Gly-Pro [cytoplasm] ⇌ H+_p+1 [vacuole] + Gly-Pro [vacuole] | several | - | - | -
cytosol nonspecific dipeptidase | H2O + Gly-Pro → L-glycine + L-proline | vacuole | - | - | -

Subsystem: Amino acid metabolism